workspaceWorkingMsiModel25Aug (franciscozorrilla/Chalmers-iGEM2018): Beta oxidation of branched-chain fatty acids (mitochondrial)
Organism: an organism or community that the file does not name
13 reactions.

reaction | equation | compartment | EC | gene rule | PMID
Medium-Chain Acyl Coenzyme A Dehydrogenase | m00933c + m01802c => m00934m + m01803c | several | 1.3.8.7, 1.3.8.8 | - | -
HMR_3523 | m00934m + m02040c => m00705m | several | 4.2.1.17 | - | -
HMR_3524 | m00705m + m02552c => m00844m + m02039c + m02553c | several | 1.1.1.35, 1.1.1.211 | - | -
HMR_3525 | m00844m + m01597c => m00562m + m01261c | several | 2.3.1.16, 1.1.1.211 | - | -
HMR_3526 | m00562m => m00563m | several | 5.1.99.4 | - | -
HMR_3527 | m00563m + m01802c => m00578m + m01803c | several | 1.3.8.7, 1.3.8.8 | - | -
HMR_3528 | m00578m + m02040c => m00703m | several | 4.2.1.17 | - | -
HMR_3529 | m00703m + m02552c => m00831m + m02039c + m02553c | several | 1.1.1.35, 1.1.1.211 | - | -
HMR_3530 | m00831m + m01597c => m01015m + m02774c | several | 2.3.1.16, 1.1.1.211 | - | -
HMR_3531 | m01015m + m01802c => m01017m + m01803c | several | 1.3.8.7, 1.3.8.8 | - | -
HMR_3532 | m01017m + m02040c => m00706m | several | 4.2.1.17 | - | -
HMR_3533 | m00706m + m02552c => m00845m + m02039c + m02553c | several | 1.1.1.35, 1.1.1.211 | - | -
HMR_3534 | m00845m + m01597c => m01261c + m02180m | several | 2.3.1.16, 1.1.1.211 | - | -